Cardiolipin Biosynthesis CL(20:3(11Z,14Z,17Z)/18:2(9Z,12Z)/18:1(9Z)/20:5(5Z,8Z,11Z,14Z,17Z)) (SMP0242723)

Organism: Homo sapiens
Category: Metabolite Pathway / Metabolic

Reactions among these elements:
1. Dihydroxyacetone phosphate + NADH => Glycerol 3-phosphate + NAD; catalyst: Glycerol-3-phosphate dehydrogenase [NAD(+)], cytoplasmic (GPD1)

Proteins:
Glycerol-3-phosphate dehydrogenase [NAD(+)], cytoplasmic (GPD1, P21695); 1-Acyl-sn-glycerol-3-phosphate acyltransferase epsilon (AGPAT5, Q9NUQ2); Phosphatidate cytidylyltransferase 2 (CDS2, O95674); CDP-diacylglycerol--glycerol-3-phosphate 3-phosphatidyltransferase, mitochondrial (PGS1, Q32NB8); Phosphatidylglycerophosphatase and protein-tyrosine phosphatase 1 (PTPMT1, Q8WUK0); Cardiolipin synthase (CRLS1, Q9UJA2); Glycerol-3-phosphate acyltransferase

Genes in the diagram:
GPAM

Metabolites:
CDP-DG(18:1(9Z)/20:5(5Z,8Z,11Z,14Z,17Z)); Coenzyme A; Cytidine monophosphate; Cytidine triphosphate; Dihydroxyacetone phosphate; Eicosatrienoyl-CoA; Glycerol 3-phosphate; Hydrogen Ion; Linoleoyl-CoA; NAD; NADH; PG(16:0/16:0); Phosphate; Pyrophosphate; Water

Summary:
Cardiolipin (CL) is an important component of the inner mitochondrial membrane where it constitutes about 20% of the total lipid composition. It is essential for the optimal function of numerous enzymes that are involved in mitochondrial energy metabolism (Wikipedia). Cardiolipin biosynthesis occurs mainly in the mitochondria, but there also exists an alternative synthesis route for CDP-diacylglycerol that takes place in the endoplasmic reticulum. This second route may supplement this pathway. All membrane-localized enzymes are coloured dark green in the image. First, dihydroxyacetone phosphate (or glycerone phosphate) from glycolysis is used by the cytosolic enzyme glycerol-3-phosphate dehydrogenase [NAD(+)] to synthesize sn-glycerol 3-phosphate. Second, the mitochondrial outer membrane enzyme glycerol-3-phosphate acyltransferase esterifies an acyl-group to the sn-1 position of sn-glycerol 3-phosphate to form 1-acyl-sn-glycerol 3-phosphate (lysophosphatidic acid or LPA). Third, the enzyme 1-acyl-sn-glycerol-3-phosphate acyltransferase converts LPA into phosphatidic acid (PA or 1,2-diacyl-sn-glycerol 3-phosphate) by esterifying an acyl-group to the sn-2 position of the glycerol backbone. PA is then transferred to the inner mitochondrial membrane to continue cardiolipin synthesis. Fourth, magnesium-dependent phosphatidate cytidylyltransferase catalyzes the conversion of PA into CDP-diacylglycerol. Fifth, CDP-diacylglycerol--glycerol-3-phosphate 3-phosphatidyltransferase synthesizes phosphatidylglycerophosphate (PGP). Sixth, phosphatidylglycerophosphatase and protein-tyrosine phosphatase dephosphorylates PGP to form phosphatidylglycerol (PG). Last, cardiolipin synthase catalyzes the synthesis of cardiolipin by transferring a phosphatidyl group from a second CDP-diacylglycerol to PG. It requires a divalent metal cation cofactor.

References:
PMID 16678169, PMID 21173190, PMID 22409430, PMID 16460752, PMID 24549054, PMID 7772607, PMID 14702039, PMID 17974005